KBase model GCF_000012005.1: Citrate cycle (TCA cycle)
Organism: Shigella dysenteriae Sd197
11 reactions and 12 genes.
The model file names no subsystems; reactions are grouped by the subsystem or pathway that their identifiers have in BiGG, VMH, KEGG or MetaCyc, so a group may be only a fragment of its pathway.

1. (S)-malate:NAD+ oxidoreductase, EC 1.1.1.299, 1.1.1.37
   NAD + L-Malate <-> NADH + Oxaloacetate + H+  (cytosol)
   Genes: SDY_3412 and SDY_0798
   KEGG R00342

2. acetyl-CoA:oxaloacetate C-acetyltransferase (thioester-hydrolysing), EC 2.3.3.1, 2.3.3.16, 2.3.3.3
   H2O + Acetyl-CoA + Oxaloacetate -> CoA + H+ + Citrate  (cytosol)
   Genes: SDY_0658
   KEGG R00351

3. citrate hydro-lyase (cis-aconitate-forming), EC 4.2.1.3, 4.2.1.4
   Citrate <-> H2O + cis-Aconitate  (cytosol)
   Genes: SDY_0025
   KEGG R01325

4. isocitrate hydro-lyase (cis-aconitate-forming), EC 4.2.1.3
   Isocitrate <-> H2O + cis-Aconitate  (cytosol)
   Genes: SDY_0025
   KEGG R01900

5. Succinate:CoA ligase (ADP-forming), EC 6.2.1.5
   ATP + CoA + Succinate <-> ADP + Phosphate + Succinyl-CoA  (cytosol)
   Genes: SDY_0666 and SDY_0667
   KEGG R00405

6. succinyl-CoA:enzyme N6-(dihydrolipoyl)lysine S-succinyltransferase, EC 2.3.1.61
   Succinyl-CoA + Dihydrolipoamide <-> CoA + S-Succinyldihydrolipoamide  (cytosol)
   Genes: SDY_0665
   KEGG R02570

7. 3-Carboxy-1-hydroxypropyl-ThPP:lipoamde, EC 1.2.4.2
   Lipoamide + 3-Carboxy-1-hydroxypropyl-ThPP <-> TPP + S-Succinyldihydrolipoamide  (cytosol)
   Genes: SDY_0664
   KEGG R03316

8. 2-Oxoglutarate:Thiamin diphosphate 2-oxidoreductase(decarboxylating, EC 1.2.4.2
   2-Oxoglutarate + TPP + H+ -> CO2 + 3-Carboxy-1-hydroxypropyl-ThPP  (cytosol)
   Genes: SDY_0664
   KEGG R00621

9. (S)-malate hydro-lyase (fumarate-forming), EC 4.2.1.2
   L-Malate <-> H2O + Fumarate  (cytosol)
   Genes: SDY_1828 or SDY_4231 or SDY_1827
   KEGG R01082

10. Isocitrate:NADP+ oxidoreductase (decarboxylating), EC 1.1.1.42
   NADP + Isocitrate <-> NADPH + H+ + Oxalosuccinate  (cytosol)
   Genes: SDY_2016
   KEGG R01899

11. oxalosuccinate carboxy-lyase (2-oxoglutarate-forming), EC 1.1.1.42, 4.1.1.-
   H+ + Oxalosuccinate -> CO2 + 2-Oxoglutarate  (cytosol)
   Genes: SDY_2016
   KEGG R00268

Genes: SDY_2016, SDY_0664, SDY_0665, SDY_3412, SDY_0798, SDY_0666, SDY_0667, SDY_1828, SDY_4231, SDY_1827, SDY_0025, SDY_0658